Lysine biosynthesis - Streptomyces sp. PAMC 26508
KEGG pathway strp00300
Organism: Streptomyces sp. PAMC 26508 (Prokaryotes > Bacteria > Actinomycetota > Streptomyces)
Derived from the reference map by orthology, which does not show that the pathway is active here.
Class: Metabolism > Amino acid metabolism

## Lysine biosynthesis, succinyl-DAP pathway, aspartate => lysine (module M00016, complete in this genome)
Step 1: L-Aspartate => 4-Phospho-L-aspartate. ATP + L-Aspartate <=> ADP + 4-Phospho-L-aspartate (R00480, EC 2.7.2.4). Catalysed by aspartate kinase: F750_3358.
Step 2: 4-Phospho-L-aspartate => L-Aspartate 4-semialdehyde. L-Aspartate 4-semialdehyde + Orthophosphate + NADP+ <=> 4-Phospho-L-aspartate + NADPH + H+ (R02291, EC 1.2.1.11). Catalysed by aspartate-semialdehyde dehydrogenase: F750_2476, F750_3357.
Step 3: L-Aspartate 4-semialdehyde => (2S,4S)-4-Hydroxy-2,3,4,5-tetrahydrodipicolinate. L-Aspartate 4-semialdehyde + Pyruvate <=> (2S,4S)-4-Hydroxy-2,3,4,5-tetrahydrodipicolinate + H2O (R10147, EC 4.3.3.7). Catalysed by 4-hydroxy-tetrahydrodipicolinate synthase: F750_1760, F750_1772, F750_5252, F750_5717, F750_5727.
Step 4: (2S,4S)-4-Hydroxy-2,3,4,5-tetrahydrodipicolinate => 2,3,4,5-Tetrahydrodipicolinate. 2,3,4,5-Tetrahydrodipicolinate + NAD+ + H2O <=> (2S,4S)-4-Hydroxy-2,3,4,5-tetrahydrodipicolinate + NADH + H+ (R04198, EC 1.17.1.8). Catalysed by 4-hydroxy-tetrahydrodipicolinate reductase: F750_5247. Alternatively: 2,3,4,5-Tetrahydrodipicolinate + NADP+ + H2O <=> (2S,4S)-4-Hydroxy-2,3,4,5-tetrahydrodipicolinate + NADPH + H+ (R04199, EC 1.17.1.8). Catalysed by 4-hydroxy-tetrahydrodipicolinate reductase: F750_5247.
Step 5: 2,3,4,5-Tetrahydrodipicolinate => N-Succinyl-2-L-amino-6-oxoheptanedioate. Succinyl-CoA + 2,3,4,5-Tetrahydrodipicolinate + H2O <=> CoA + N-Succinyl-2-L-amino-6-oxoheptanedioate (R04365, EC 2.3.1.117). Catalysed by 2,3,4,5-tetrahydropyridine-2,6-dicarboxylate N-succinyltransferase: F750_1773.
Step 6: N-Succinyl-2-L-amino-6-oxoheptanedioate <=> N-Succinyl-LL-2,6-diaminoheptanedioate. N-Succinyl-LL-2,6-diaminoheptanedioate + 2-Oxoglutarate <=> N-Succinyl-2-L-amino-6-oxoheptanedioate + L-Glutamate (R04475, EC 2.6.1.17). Catalysed by acetylornithine/N-succinyldiaminopimelate aminotransferase: F750_1372; N-succinyldiaminopimelate aminotransferase: F750_3397.
Step 7: N-Succinyl-LL-2,6-diaminoheptanedioate => LL-2,6-Diaminoheptanedioate. N-Succinyl-LL-2,6-diaminoheptanedioate + H2O <=> Succinate + LL-2,6-Diaminoheptanedioate (R02734, EC 3.5.1.18). Catalysed by succinyl-diaminopimelate desuccinylase: F750_4655.
Step 8: LL-2,6-Diaminoheptanedioate <=> meso-2,6-Diaminoheptanedioate (R02735, EC 5.1.1.7). Catalysed by diaminopimelate epimerase: F750_5300.
Step 9: meso-2,6-Diaminoheptanedioate => L-Lysine. meso-2,6-Diaminoheptanedioate <=> L-Lysine + CO2 (R00451, EC 4.1.1.20). Catalysed by diaminopimelate decarboxylase: F750_0251, F750_4851, F750_5861, F750_6508, F750_6887.

## Lysine biosynthesis, mediated by LysW, 2-aminoadipate => lysine (module M00031, partly present)
Step 1: L-2-Aminoadipate => LysW-gamma-L-alpha-aminoadipate. L-2-Aminoadipate + alpha-Aminoadipate carrier protein LysW + ATP <=> LysW-gamma-L-alpha-aminoadipate + ADP + Orthophosphate (R09775, EC 6.3.2.43). Catalysed by [lysine-biosynthesis-protein LysW]---L-2-aminoadipate ligase: lysX (F750_6903).
Step 2: LysW-gamma-L-alpha-aminoadipate => LysW-gamma-L-alpha-aminoadipyl 6-phosphate. LysW-gamma-L-alpha-aminoadipate + ATP <=> LysW-gamma-L-alpha-aminoadipyl 6-phosphate + ADP (R09776, EC 2.7.2.17). Catalysed by [amino group carrier protein]-L-2-aminoadipate/L-glutamate 6-kinase: F750_6905.
Step 3: LysW-gamma-L-alpha-aminoadipyl 6-phosphate => LysW-gamma-L-alpha-aminoadipate 6-semialdehyde. LysW-gamma-L-alpha-aminoadipyl 6-phosphate + NADPH + H+ <=> LysW-gamma-L-alpha-aminoadipate 6-semialdehyde + NADP+ + Orthophosphate (R09777, EC 1.2.1.103). Catalysed by [amino group carrier protein]-6-phospho-L-2-aminoadipate/5-phospho-L-glutamate reductase: F750_6904.
Step 4: LysW-gamma-L-alpha-aminoadipate 6-semialdehyde => LysW-gamma-L-lysine. Reaction R09778. No gene is listed for this step.
Step 5: LysW-gamma-L-lysine => L-Lysine. LysW-gamma-L-lysine + H2O <=> L-Lysine + alpha-Aminoadipate carrier protein LysW (R09779, EC 3.5.1.130). Catalysed by [amino group carrier protein]-lysine/ornithine hydrolase: F750_6906.

## Further reactions
meso-2,6-Diaminoheptanedioate => UDP-N-acetylmuramoyl-L-alanyl-gamma-D-glutamyl-meso-2,6-diaminopimelate. ATP + UDP-N-acetylmuramoyl-L-alanyl-D-glutamate + meso-2,6-Diaminoheptanedioate <=> ADP + Orthophosphate + UDP-N-acetylmuramoyl-L-alanyl-gamma-D-glutamyl-meso-2,6-diaminopimelate (R02788, EC 6.3.2.13). Catalysed by UDP-N-acetylmuramoyl-L-alanyl-D-glutamate--2,6-diaminopimelate ligase: F750_1950, F750_6529.
UDP-N-acetylmuramoyl-L-alanyl-gamma-D-glutamyl-meso-2,6-diaminopimelate => UDP-N-acetylmuramoyl-L-alanyl-D-glutamyl-6-carboxy-L-lysyl-D-alanyl-D-alanine. ATP + UDP-N-acetylmuramoyl-L-alanyl-gamma-D-glutamyl-meso-2,6-diaminopimelate + D-Alanyl-D-alanine <=> ADP + Orthophosphate + UDP-N-acetylmuramoyl-L-alanyl-D-glutamyl-6-carboxy-L-lysyl-D-alanyl-D-alanine (R04617, EC 6.3.2.10). Catalysed by UDP-N-acetylmuramoyl-tripeptide--D-alanyl-D-alanine ligase: F750_1949.
L-Homoserine <=> L-Aspartate 4-semialdehyde. L-Homoserine + NAD+ <=> L-Aspartate 4-semialdehyde + NADH + H+ (R01773, EC 1.1.1.3). Catalysed by homoserine dehydrogenase: F750_4852.
L-Homoserine <=> L-Aspartate 4-semialdehyde. L-Homoserine + NADP+ <=> L-Aspartate 4-semialdehyde + NADPH + H+ (R01775, EC 1.1.1.3). Catalysed by homoserine dehydrogenase: F750_4852.

## Other genes on the map
F750_6902: hypothetical protein [K05826]

## Modules complete in this genome
Lysine biosynthesis, succinyl-DAP pathway, aspartate => lysine (M00016)
